Cardiolipin Biosynthesis CL(18:1(9Z)/20:5(5Z,8Z,11Z,14Z,17Z)/18:2(9Z,12Z)/20:5(5Z,8Z,11Z,14Z,17Z)) (SMP0293234)

Organism: Mus musculus
Category: Metabolite Pathway / Metabolic

Summary
Cardiolipin (CL) is an important component of the inner mitochondrial membrane where it constitutes about 20% of the total lipid composition. It is essential for the optimal function of numerous enzymes that are involved in mitochondrial energy metabolism (Wikipedia). Cardiolipin biosynthesis occurs mainly in the mitochondria, but there also exists an alternative synthesis route for CDP-diacylglycerol that takes place in the endoplasmic reticulum. This second route may supplement this pathway. All membrane-localized enzymes are coloured dark green in the image. First, dihydroxyacetone phosphate (or glycerone phosphate) from glycolysis is used by the cytosolic enzyme glycerol-3-phosphate dehydrogenase [NAD(+)] to synthesize sn-glycerol 3-phosphate. Second, the mitochondrial outer membrane enzyme glycerol-3-phosphate acyltransferase esterifies an acyl-group to the sn-1 position of sn-glycerol 3-phosphate to form 1-acyl-sn-glycerol 3-phosphate (lysophosphatidic acid or LPA). Third, the enzyme 1-acyl-sn-glycerol-3-phosphate acyltransferase converts LPA into phosphatidic acid (PA or 1,2-diacyl-sn-glycerol 3-phosphate) by esterifying an acyl-group to the sn-2 position of the glycerol backbone. PA is then transferred to the inner mitochondrial membrane to continue cardiolipin synthesis. Fourth, magnesium-dependent phosphatidate cytidylyltransferase catalyzes the conversion of PA into CDP-diacylglycerol. Fifth, CDP-diacylglycerol--glycerol-3-phosphate 3-phosphatidyltransferase synthesizes phosphatidylglycerophosphate (PGP). Sixth, phosphatidylglycerophosphatase and protein-tyrosine phosphatase dephosphorylates PGP to form phosphatidylglycerol (PG). Last, cardiolipin synthase catalyzes the synthesis of cardiolipin by transferring a phosphatidyl group from a second CDP-diacylglycerol to PG. It requires a divalent metal cation cofactor.

Reactions among these elements
1. Dihydroxyacetone phosphate + NADH => Glycerol 3-phosphate + NAD; enzyme: Glycerol-3-phosphate dehydrogenase [NAD(+)], cytoplasmic (Gpd1)
2. CDP-DG(18:1(9Z)/20:5(5Z,8Z,11Z,14Z,17Z)) + Glycerol 3-phosphate => PGP(18:1(9Z)/20:5(5Z,8Z,11Z,14Z,17Z)) + Cytidine monophosphate; enzyme: CDP-diacylglycerol--glycerol-3-phosphate 3-phosphatidyltransferase, mitochondrial
3. Oleoyl-CoA + Glycerol 3-phosphate => Coenzyme A + LysoPA(18:1(9Z)/0:0); enzyme: Glycerol-3-phosphate acyltransferase (Gpam), glycerol-3-phosphate acyltransferase
4. LysoPA(18:1(9Z)/0:0) + Eicosapentaenoyl-CoA => Coenzyme A + PA(18:1(9Z)/20:5(5Z,8Z,11Z,14Z,17Z)); enzyme: 1-Acyl-sn-glycerol-3-phosphate acyltransferase epsilon

Proteins
Glycerol-3-phosphate dehydrogenase [NAD(+)], cytoplasmic (Gpd1, P13707); Glycerol-3-phosphate dehydrogenase [NAD(+)], cytoplasmic (Gpd1, Q5DTS5); 1-Acyl-sn-glycerol-3-phosphate acyltransferase epsilon (Agpat5, Q9D1E8); 1-acyl-sn-glycerol-3-phosphate acyltransferase epsilon (Agpat5, Q8CGN6); Phosphatidate cytidylyltransferase 2 (Cds2, Q99L43); Phosphatidate cytidylyltransferase 2 (Cds2, Q6NSU1); CDP-diacylglycerol--glycerol-3-phosphate 3-phosphatidyltransferase, mitochondrial (Pgs1, Q8BHF7); CDP-diacylglycerol--glycerol-3-phosphate 3-phosphatidyltransferase, mitochondrial (Pgs1, Q8R4R7); Phosphatidylglycerophosphatase and protein-tyrosine phosphatase 1 (Ptpmt1, Q66GT5); Phosphatidylglycerophosphatase and protein-tyrosine phosphatase 1 (Ptpmt1, Q9D622); Glycerol-3-phosphate acyltransferase; Cardiolipin synthase

Genes in the diagram
Gpam, Crls1

Metabolites
CDP-DG(18:1(9Z)/20:5(5Z,8Z,11Z,14Z,17Z)); CDP-DG(18:2(9Z,12Z)/20:5(5Z,8Z,11Z,14Z,17Z)); Coenzyme A; Cytidine monophosphate; Cytidine triphosphate; Dihydroxyacetone phosphate; Eicosapentaenoyl-CoA; Glycerol 3-phosphate; Hydrogen Ion; LysoPA(18:1(9Z)/0:0); NAD; NADH; Oleoyl-CoA; PA(18:1(9Z)/20:5(5Z,8Z,11Z,14Z,17Z)); PG(16:0/16:0); PGP(18:1(9Z)/20:5(5Z,8Z,11Z,14Z,17Z)); Phosphate; Pyrophosphate; Water

References
PMID 3027100, PMID 3755721, PMID 3015943, PMID 1721057, PMID 16682971, PMID 16141072